Reactions with no subsystem in Pseudoalteromonas translucida TAC125 (part 2 of 3)
Subsystem of Pseudoalteromonas_haloplanktis_TAC125_SEED_model (yw595/SEED), a genome-scale metabolic model of Pseudoalteromonas translucida TAC125. It holds 531 reactions and 194 genes.

reaction | equation | compartment | EC | gene rule | PMID
cytochrome oxidase bd (menaquinol-8: 2 protons) | 0.5 O2 [cytosol] + 2 H+ [cytosol] + Menaquinol 8 [cytosol] → H2O [cytosol] + 2 H+ [extracellular] + Menaquinone 8 [cytosol] | several | - | (peg.1202 and peg.1203) or (peg.1600) or (peg.1632 and peg.1633 and peg.1634 and peg.1635) or (peg.2712 and peg.2713) | -
glycerol-3-phosphate dehydrogenase (menaquinone-8) | Glycerol-3-phosphate + Menaquinone 8 → Glycerone-phosphate + Menaquinol 8 | cytosol | 1.1.99.5 | peg.273 | -
dihydroorotic acid (menaquinone-8) | S-Dihydroorotate + Menaquinone 8 → Orotate + Menaquinol 8 | cytosol | 1.3.3.1 | peg.1777 | -
Orotidine-5'-phosphate:pyrophosphate phosphoribosyltransferase | PRPP + Orotate → PPi + Orotidylic acid | cytosol | 2.4.2.10 | peg.2353 | -
Orotidine-5'-phosphate carboxy-lyase | H+ + Orotidylic acid → CO2 + UMP | cytosol | 4.1.1.23 | peg.728 | -
NADH dehydrogenase (demethylmenaquinone-8 & 0 protons) | NADH + H+ + 2-Demethylmenaquinone 8 → NAD + 2-Demethylmenaquinol 8 | cytosol | 1.6.5.2, 1.6.5.3 | peg.3157 | -
S-adenosylmethione:2-demethylmenaquinone methyltransferase | S-Adenosyl-L-methionine + 2-Demethylmenaquinone 8 → S-Adenosyl-homocysteine + H+ + Menaquinone 8 | cytosol | - | peg.2667 | -
Methyltransferase | S-Adenosyl-homocysteine + H+ + 5-Methyltetrahydropteroyltri-L-glutamate ⇌ S-Adenosyl-L-methionine + Tetrahydropteroyltri-L-glutamate | cytosol | 2.1.1.- | peg.1058 | -
Biotin synthase | S-Adenosyl-L-methionine + S + Dethiobiotin → L-Methionine + H+ + BIOT + 5'-Deoxyadenosine | cytosol | 2.8.1.6 | peg.1095 | -
3-demethylubiquinone-9 3-o-methyltransferase | S-Adenosyl-L-methionine + 2-Octaprenyl-3-methyl-5-hydroxy-6-methoxy-1,4-benzoquinone ⇌ S-Adenosyl-homocysteine + Ubiquinone-8 | cytosol | 2.1.1.64 | peg.2115 | -
Lysophospholipase L2 (2-acylglycerophosphotidate, n-C12:0) | H2O + 2-dodecanoyl-sn-glycerol 3-phosphate ⇌ H+ + Glycerol-3-phosphate + ddca | cytosol | 3.1.1.5 | peg.357 | -
glycerol-3-phosphate dehydrogenase (ubiquinone-8) | Glycerol-3-phosphate + Ubiquinone-8 → Glycerone-phosphate + Ubiquinol-8 | cytosol | 1.1.5.3, 1.1.99.5 | peg.273 | -
Lysophospholipase L1 (2-acylglycerophosphotidate, n-C14:1) (periplasm) | H2O + 1-tetradec-7-enoyl-sn-glycerol 3-phosphate ⇌ H+ + Glycerol-3-phosphate + tetradecenoate | cytosol | 3.1.1.5 | peg.357 | -
glycerol-3-phosphate acyltransferase (C16:1) | Glycerol-3-phosphate + Hexadecenoyl-ACP → ACP + 1-hexadec-9-enoyl-sn-glycerol 3-phosphate | cytosol | 2.3.1.15 | (peg.1791 and peg.2316) or (peg.227) | -
1-hexadec-7-enoyl-sn-glycerol 3-phosphate O-acyltransferase (n-C16:1) | Hexadecenoyl-ACP + 1-hexadec-9-enoyl-sn-glycerol 3-phosphate → ACP + 1,2-dihexadec-9-enoyl-sn-glycerol 3-phosphate | cytosol | 2.3.1.51 | peg.2817 | -
Phospholipase A1 (phosphatidate, n-C16:1) (periplasm) | H2O + 1,2-dihexadec-9-enoyl-sn-glycerol 3-phosphate ⇌ H+ + hexadecenoate + 2-hexadec-9-enoyl-sn-glycerol 3-phosphate | cytosol | 3.1.1.32 | peg.259 | -
Lysophospholipase L1 (2-acylglycerophosphoethanolamine, n-C16:1) (periplasm) | H2O + 1-Acyl-sn-glycero-3-phosphoethanolamine hexadec-9-enoyl ⇌ H+ + Glycerophosphoethanolamine + hexadecenoate | cytosol | 3.1.1.5 | peg.357 | -
Lysophospholipase L1 (2-acylglycerophosphoethanolamine, n-C18:1) (periplasm) | H2O + L-2-Lysophosphatidylethanolamine ⇌ H+ + Glycerophosphoethanolamine + octadecenoate | cytosol | 3.1.1.5 | peg.357 | -
Lysophospholipase L2 (2-acylglycerophosphoethanolamine, n-C18:1) | H2O + 2-Acyl-sn-glycero-3-phosphoethanolamine octadec-11-enoyl ⇌ H+ + Glycerophosphoethanolamine + octadecenoate | cytosol | 3.1.1.5 | peg.357 | -
Lysophospholipase L1 (2-acylglycerophosphoethanolamine, n-C14:0) (periplasm) | H2O + 1-Acyl-sn-glycero-3-phosphoethanolamine tetradecanoyl ⇌ H+ + Glycerophosphoethanolamine + Myristic acid | cytosol | 3.1.1.5 | peg.357 | -
Lysophospholipase L2 (2-acylglycerophosphoethanolamine, n-C14:0) | H2O + 2-Acyl-sn-glycero-3-phosphoethanolamine tetradecanoyl ⇌ H+ + Glycerophosphoethanolamine + Myristic acid | cytosol | 3.1.1.5 | peg.357 | -
Lysophospholipase L1 (2-acylglycerophosphoethanolamine, n-C14:1) (periplasm) | H2O + 1-Acyl-sn-glycero-3-phosphoethanolamine tetradec-7-enoyl ⇌ H+ + Glycerophosphoethanolamine + tetradecenoate | cytosol | 3.1.1.5 | peg.357 | -
Lysophospholipase L2 (2-acylglycerophosphoethanolamine, n-C12:0) | H2O + 2-Acyl-sn-glycero-3-phosphoethanolamine dodecanoyl ⇌ H+ + Glycerophosphoethanolamine + ddca | cytosol | 3.1.1.5 | peg.357 | -
Lysophospholipase L1 (2-acylglycerophosphoethanolamine, n-C12:0) (periplasm) | H2O + 1-Acyl-sn-glycero-3-phosphoethanolamine dodecanoyl ⇌ H+ + Glycerophosphoethanolamine + ddca | cytosol | 3.1.1.5 | peg.357 | -
Lysophospholipase L2 (2-acylglycerophosphoethanolamine, n-C14:1) | H2O + 2-Acyl-sn-glycero-3-phosphoethanolamine tetradec-7-enoyl ⇌ H+ + Glycerophosphoethanolamine + tetradecenoate | cytosol | 3.1.1.5 | peg.357 | -
Phospholipase A2 (phosphatidate, n-C14:1) (periplasm) | H2O + 1,2-ditetradec-7-enoyl-sn-glycerol 3-phosphate ⇌ H+ + tetradecenoate + 1-tetradec-7-enoyl-sn-glycerol 3-phosphate | cytosol | 3.1.1.4 | peg.259 | -
Phospholipase A1 (phosphatidylglycerol, n-C14:1) (periplasm) | H2O + Phosphatidylglycerol ditetradec-7-enoyl ⇌ H+ + tetradecenoate + 2-Acyl-sn-glycero-3-phosphoglycerol tetradec-7-enoyl | cytosol | 3.1.1.32 | peg.259 | -
Phospholipase A1 (phosphatidate, n-C14:1) (periplasm) | H2O + 1,2-ditetradec-7-enoyl-sn-glycerol 3-phosphate ⇌ H+ + tetradecenoate + 2-tetradec-7-enoyl-sn-glycerol 3-phosphate | cytosol | 3.1.1.32 | peg.259 | -
Phospholipase A1 (phosphatidylethanolamine, n-C14:1) (periplasm) | H2O + phosphatidylethanolamine ditetradec-7-enoyl ⇌ H+ + tetradecenoate + 2-Acyl-sn-glycero-3-phosphoethanolamine tetradec-7-enoyl | cytosol | 3.1.1.32 | peg.259 | -
Phospholipase A2 (phosphatidylethanolamine, n-C14:1) (periplasm) | H2O + phosphatidylethanolamine ditetradec-7-enoyl ⇌ H+ + tetradecenoate + 1-Acyl-sn-glycero-3-phosphoethanolamine tetradec-7-enoyl | cytosol | 3.1.1.4 | peg.259 | -
Phospholipase A2 (phosphatidylglycerol, n-C14:1) (periplasm) | H2O + Phosphatidylglycerol ditetradec-7-enoyl ⇌ H+ + tetradecenoate + 1-Acyl-sn-glycero-3-phosphoglycerol tetradec-7-enoyl | cytosol | 3.1.1.4 | peg.259 | -
Lysophospholipase L2 (2-acylglycerophosphoglycerol, n-C14:1) | H2O + 2-Acyl-sn-glycero-3-phosphoglycerol tetradec-7-enoyl ⇌ H+ + Glycerophosphoglycerol + tetradecenoate | cytosol | 3.1.1.5 | peg.357 | -
Lysophospholipase L1 (2-acylglycerophosphoglycerol, n-C12:0) (periplasm) | H2O + 1-Acyl-sn-glycero-3-phosphoglycerol dodecanoyl ⇌ H+ + ddca + Glycerophosphoglycerol | cytosol | 3.1.1.5 | peg.357 | -
Phospholipase A1 (phosphatidylethanolamine, n-C12:0) (periplasm) | H2O + phosphatidylethanolamine didodecanoyl ⇌ H+ + ddca + 2-Acyl-sn-glycero-3-phosphoethanolamine dodecanoyl | cytosol | 3.1.1.32 | peg.259 | -
Phospholipase A2 (phosphatidylethanolamine, n-C12:0) (periplasm) | H2O + phosphatidylethanolamine didodecanoyl ⇌ H+ + ddca + 1-Acyl-sn-glycero-3-phosphoethanolamine dodecanoyl | cytosol | 3.1.1.4 | peg.259 | -
Phospholipase A1 (phosphatidate, n-C12:0) (periplasm) | H2O + 1,2-didodecanoyl-sn-glycerol 3-phosphate ⇌ H+ + ddca + 2-dodecanoyl-sn-glycerol 3-phosphate | cytosol | 3.1.1.32 | peg.259 | -
Phospholipase A2 (phosphatidylglycerol, n-C12:0) (periplasm) | H2O + Phosphatidylglycerol didodecanoyl ⇌ H+ + ddca + 1-Acyl-sn-glycero-3-phosphoglycerol dodecanoyl | cytosol | 3.1.1.4 | peg.259 | -
Lysophospholipase L1 (2-acylglycerophosphotidate, n-C12:0) (periplasm) | H2O + 1-dodecanoyl-sn-glycerol 3-phosphate ⇌ H+ + Glycerol-3-phosphate + ddca | cytosol | 3.1.1.5 | peg.357 | -
Lysophospholipase L2 (2-acylglycerophosphotidate, n-C16:1) | H2O + 2-hexadec-9-enoyl-sn-glycerol 3-phosphate ⇌ H+ + Glycerol-3-phosphate + hexadecenoate | cytosol | 3.1.1.5 | peg.357 | -
Lysophospholipase L1 (2-acylglycerophosphotidate, n-C18:1) (periplasm) | H2O + 1-octadec-11-enoyl-sn-glycerol 3-phosphate ⇌ H+ + Glycerol-3-phosphate + octadecenoate | cytosol | 3.1.1.5 | peg.357 | -
glycerol-3-phosphate acyltransferase (C18:1) | Glycerol-3-phosphate + Octadecenoyl-ACP → ACP + 1-octadec-11-enoyl-sn-glycerol 3-phosphate | cytosol | 2.3.1.15 | (peg.1791 and peg.2316) or (peg.227) | -
Phospholipase A2 (phosphatidate, n-C18:1) (periplasm) | H2O + 1,2-dioctadec-11-enoyl-sn-glycerol 3-phosphate ⇌ H+ + octadecenoate + 1-octadec-11-enoyl-sn-glycerol 3-phosphate | cytosol | 3.1.1.4 | peg.259 | -
Phospholipase A2 (phosphatidylglycerol, n-C18:1) (periplasm) | H2O + Phosphatidylglycerol dioctadec-11-enoyl ⇌ H+ + octadecenoate + 1-Acyl-sn-glycero-3-phosphoglycerol octadec-11-enoyl | cytosol | 3.1.1.4 | peg.259 | -
Lysophospholipase L1 (2-acylglycerophosphoglycerol, n-C18:1) (periplasm) | H2O + 1-Acyl-sn-glycero-3-phosphoglycerol octadec-11-enoyl ⇌ H+ + Glycerophosphoglycerol + octadecenoate | cytosol | 3.1.1.5 | peg.357 | -
Lysophospholipase L1 (2-acylglycerophosphoglycerol, n-C16:1) (periplasm) | H2O + 1-Acyl-sn-glycero-3-phosphoglycerol hexadec-9-enoyl ⇌ H+ + Glycerophosphoglycerol + hexadecenoate | cytosol | 3.1.1.5 | peg.357 | -
Lysophospholipase L2 (2-acylglycerophosphoglycerol, n-C14:0) | H2O + 2-Acyl-sn-glycero-3-phosphoglycerol tetradecanoyl ⇌ H+ + Glycerophosphoglycerol + Myristic acid | cytosol | 3.1.1.5 | peg.357 | -
Lysophospholipase L2 (2-acylglycerophosphoglycerol, n-C12:0) | H2O + 2-Acyl-sn-glycero-3-phosphoglycerol dodecanoyl ⇌ H+ + ddca + Glycerophosphoglycerol | cytosol | 3.1.1.5 | peg.357 | -
Phospholipase A1 (phosphatidylglycerol, n-C12:0) (periplasm) | H2O + Phosphatidylglycerol didodecanoyl ⇌ H+ + ddca + 2-Acyl-sn-glycero-3-phosphoglycerol dodecanoyl | cytosol | 3.1.1.32 | peg.259 | -
Phospholipase A2 (phosphatidate, n-C12:0) (periplasm) | H2O + 1,2-didodecanoyl-sn-glycerol 3-phosphate ⇌ H+ + ddca + 1-dodecanoyl-sn-glycerol 3-phosphate | cytosol | 3.1.1.4 | peg.259 | -
1-tetradecanoyl-sn-glycerol 3-phosphate O-acyltransferase (n-C12:0) | Dodecanoyl-ACP + 1-dodecanoyl-sn-glycerol 3-phosphate → ACP + 1,2-didodecanoyl-sn-glycerol 3-phosphate | cytosol | 2.3.1.51 | peg.2817 | -
CDP-diacylglycerol synthetase (n-C12:0) | CTP + 1,2-didodecanoyl-sn-glycerol 3-phosphate ⇌ PPi + CDP-1,2-didodecanoylglycerol | cytosol | 2.7.7.41 | peg.1215 | -
diacylglycerol kinase (n-C12:0) | ATP + 1,2-Diacyl-sn-glycerol didodecanoyl ⇌ ADP + 1,2-didodecanoyl-sn-glycerol 3-phosphate | cytosol | 2.7.1.107 | peg.2344 | -
Lysophospholipase L2 (2-acylglycerophosphoglycerol, n-C16:1) | H2O + 2-Acyl-sn-glycero-3-phosphoglycerol hexadec-9-enoyl ⇌ H+ + Glycerophosphoglycerol + hexadecenoate | cytosol | 3.1.1.5 | peg.357 | -
Lysophospholipase L1 (2-acylglycerophosphoglycerol, n-C14:1) (periplasm) | H2O + 1-Acyl-sn-glycero-3-phosphoglycerol tetradec-7-enoyl ⇌ H+ + Glycerophosphoglycerol + tetradecenoate | cytosol | 3.1.1.5 | peg.357 | -
Phospholipase A1 (phosphatidylethanolamine, n-C16:1) (periplasm) | H2O + phosphatidylethanolamine dihexadec-9enoyl ⇌ H+ + hexadecenoate + 2-Acyl-sn-glycero-3-phosphoethanolamine hexadec-9-enoyl | cytosol | 3.1.1.32 | peg.259 | -
Phospholipase A1 (phosphatidylglycerol, n-C16:1) (periplasm) | H2O + Phosphatidylglycerol dihexadec-9-enoyl ⇌ H+ + hexadecenoate + 2-Acyl-sn-glycero-3-phosphoglycerol hexadec-9-enoyl | cytosol | 3.1.1.32 | peg.259 | -
Phospholipase A2 (phosphatidate, n-C16:1) (periplasm) | H2O + 1,2-dihexadec-9-enoyl-sn-glycerol 3-phosphate ⇌ H+ + hexadecenoate + 1-hexadec-9-enoyl-sn-glycerol 3-phosphate | cytosol | 3.1.1.4 | peg.259 | -
Phospholipase A2 (phosphatidylethanolamine, n-C16:1) (periplasm) | H2O + phosphatidylethanolamine dihexadec-9enoyl ⇌ H+ + hexadecenoate + 1-Acyl-sn-glycero-3-phosphoethanolamine hexadec-9-enoyl | cytosol | 3.1.1.4 | peg.259 | -
Phospholipase A2 (phosphatidylglycerol, n-C16:1) (periplasm) | H2O + Phosphatidylglycerol dihexadec-9-enoyl ⇌ H+ + hexadecenoate + 1-Acyl-sn-glycero-3-phosphoglycerol hexadec-9-enoyl | cytosol | 3.1.1.4 | peg.259 | -
Phospholipase A2 (phosphatidylethanolamine, n-C14:0) (periplasm) | H2O + phosphatidylethanolamine ditetradecanoyl ⇌ H+ + Myristic acid + 1-Acyl-sn-glycero-3-phosphoethanolamine tetradecanoyl | cytosol | 3.1.1.4 | peg.259 | -
Phospholipase A1 (phosphatidylethanolamine, n-C14:0) (periplasm) | H2O + phosphatidylethanolamine ditetradecanoyl ⇌ H+ + Myristic acid + 2-Acyl-sn-glycero-3-phosphoethanolamine tetradecanoyl | cytosol | 3.1.1.32 | peg.259 | -
Phospholipase A2 (phosphatidylglycerol, n-C14:0) (periplasm) | H2O + Phosphatidylglycerol ditetradecanoyl ⇌ H+ + Myristic acid + 1-Acyl-sn-glycero-3-phosphoglycerol tetradecanoyl | cytosol | 3.1.1.4 | peg.259 | -
Phospholipase A1 (phosphatidylglycerol, n-C14:0) (periplasm) | H2O + Phosphatidylglycerol ditetradecanoyl ⇌ H+ + Myristic acid + 2-Acyl-sn-glycero-3-phosphoglycerol tetradecanoyl | cytosol | 3.1.1.32 | peg.259 | -
Tetradecanoate transport via proton symport | H+ [extracellular] + Myristic acid [extracellular] ⇌ H+ [cytosol] + Myristic acid [cytosol] | several | - | peg.2540 | -
Phospholipase A2 (phosphatidate, n-C14:0) (periplasm) | H2O + 1,2-ditetradecanoyl-sn-glycerol 3-phosphate ⇌ H+ + Myristic acid + 1-tetradecanoyl-sn-glycerol 3-phosphate | cytosol | 3.1.1.4 | peg.259 | -
myristoyl-1-acylglycerol-3-phosphate O-acyltransferase | Myristoyl-CoA + 1-tetradecanoyl-sn-glycerol 3-phosphate → CoA + 1,2-ditetradecanoyl-sn-glycerol 3-phosphate | cytosol | 2.3.1.51 | peg.2817 | -
diacylglycerol kinase (n-C14:0) | ATP + 1,2-Diacyl-sn-glycerol ditetradecanoyl ⇌ ADP + 1,2-ditetradecanoyl-sn-glycerol 3-phosphate | cytosol | 2.7.1.107 | peg.2344 | -
Phospholipase A1 (phosphatidylglycerol, n-C18:1) (periplasm) | H2O + Phosphatidylglycerol dioctadec-11-enoyl ⇌ H+ + octadecenoate + 2-Acyl-sn-glycero-3-phosphoglycerol octadec-11-enoyl | cytosol | 3.1.1.32 | peg.259 | -
Phospholipase A2 (phosphatidylethanolamine, n-C18:1) (periplasm) | H2O + phosphatidylethanolamine dioctadec-11-enoyl ⇌ H+ + L-2-Lysophosphatidylethanolamine + octadecenoate | cytosol | 3.1.1.4 | peg.259 | -
Lysophospholipase L1 (2-acylglycerophosphoethanolamine, n-C18:0) (periplasm) | H2O + H+ + L-2-Lysophosphatidylethanolamine → Glycerophosphoethanolamine + ocdca | cytosol | 3.1.1.5 | peg.357 | -
Phospholipase A1 (phosphatidylethanolamine, n-C18:0) (periplasm) | H2O + phosphatidylethanolamine dioctadecanoyl ⇌ H+ + ocdca + 2-Acyl-sn-glycero-3-phosphoethanolamine (n-C18:0) | cytosol | 3.1.1.32 | peg.259 | -
Lysophospholipase L1 (2-acylglycerophosphotidate, n-C18:0) (periplasm) | H2O + 1-octadecanoyl-sn-glycerol 3-phosphate ⇌ H+ + Glycerol-3-phosphate + ocdca | cytosol | 3.1.1.5 | peg.357 | -
glycerol-3-phosphate acyltransferase (C16:0) | Glycerol-3-phosphate + Palmitoyl-ACP → ACP + 1-hexadecanoyl-sn-glycerol 3-phosphate | cytosol | 2.3.1.15 | (peg.1791 and peg.2316) or (peg.227) | -
1-hexadecanoyl-sn-glycerol 3-phosphate O-acyltransferase (n-C16:0) | Palmitoyl-ACP + 1-hexadecanoyl-sn-glycerol 3-phosphate → ACP + 1,2-dihexadecanoyl-sn-glycerol 3-phosphate | cytosol | 2.3.1.51 | peg.2817 | -
stearoyl-glycerol-3-phosphate O-acyltransferase | Glycerol-3-phosphate + strcoa → CoA + 1-octadecanoyl-sn-glycerol 3-phosphate | cytosol | 2.3.1.15 | (peg.1791 and peg.2316) or (peg.227) | -
1-octadecanoyl-sn-glycerol 3-phosphate O-acyltransferase (n-C18:0) | Octadecanoyl-ACP + 1-octadecanoyl-sn-glycerol 3-phosphate → ACP + 1,2-dioctadecanoyl-sn-glycerol 3-phosphate | cytosol | 2.3.1.51 | peg.2817 | -
Phospholipase A2 (phosphatidylethanolamine, n-C18:0) (periplasm) | H2O + phosphatidylethanolamine dioctadecanoyl ⇌ 3 H+ + ocdca + L-2-Lysophosphatidylethanolamine | cytosol | 3.1.1.4 | peg.259 | -
Phospholipase A1 (phosphatidylethanolamine, n-C18:1) (periplasm) | H2O + phosphatidylethanolamine dioctadec-11-enoyl ⇌ H+ + octadecenoate + 2-Acyl-sn-glycero-3-phosphoethanolamine octadec-11-enoyl | cytosol | 3.1.1.32 | peg.259 | -
Phospholipase A1 (phosphatidate, n-C18:1) (periplasm) | H2O + 1,2-dioctadec-11-enoyl-sn-glycerol 3-phosphate ⇌ H+ + octadecenoate + 2-octadec-11-enoyl-sn-glycerol 3-phosphate | cytosol | 3.1.1.32 | peg.259 | -
1-octadec-7-enoyl-sn-glycerol 3-phosphate O-acyltransferase (n-C18:1) | Octadecenoyl-ACP + 1-octadec-11-enoyl-sn-glycerol 3-phosphate → ACP + 1,2-dioctadec-11-enoyl-sn-glycerol 3-phosphate | cytosol | 2.3.1.51 | peg.2817 | -
CDP-diacylglycerol synthetase (n-C18:1) | CTP + 1,2-dioctadec-11-enoyl-sn-glycerol 3-phosphate ⇌ PPi + CDP-1,2-dioctadec-11-enoylglycerol | cytosol | 2.7.7.41 | peg.1215 | -
diacylglycerol kinase (n-C18:1) | ATP + 1,2-Diacyl-sn-glycerol dioctadec-11-enoyl ⇌ ADP + 1,2-dioctadec-11-enoyl-sn-glycerol 3-phosphate | cytosol | 2.7.1.107 | peg.2344 | -
1-tetradec-7-enoyl-sn-glycerol 3-phosphate O-acyltransferase (n-C14:1) | Tetradecenoyl-ACP + 1-tetradec-7-enoyl-sn-glycerol 3-phosphate → ACP + 1,2-ditetradec-7-enoyl-sn-glycerol 3-phosphate | cytosol | 2.3.1.51 | peg.2817 | -
CDP-diacylglycerol synthetase (n-C14:1) | CTP + 1,2-ditetradec-7-enoyl-sn-glycerol 3-phosphate ⇌ PPi + CDP-1,2-ditetradec-7-enoylglycerol | cytosol | 2.7.7.41 | peg.1215 | -
diacylglycerol kinase (n-C14:1) | ATP + 1,2-Diacyl-sn-glycerol ditetradec-7-enoyl ⇌ ADP + 1,2-ditetradec-7-enoyl-sn-glycerol 3-phosphate | cytosol | 2.7.1.107 | peg.2344 | -
CDP-diacylglycerol synthetase (n-C16:1) | CTP + 1,2-dihexadec-9-enoyl-sn-glycerol 3-phosphate ⇌ PPi + CDP-1,2-dihexadec-9-enoylglycerol | cytosol | 2.7.7.41 | peg.1215 | -
diacylglycerol kinase (n-C16:1) | ATP + 1,2-Diacyl-sn-glycerol dihexadec-9-enoyl ⇌ ADP + 1,2-dihexadec-9-enoyl-sn-glycerol 3-phosphate | cytosol | 2.7.1.107 | peg.2344 | -
glycerol transport in/out via diffusion reversible | Glycerol [cytosol] ⇌ Glycerol [extracellular] | several | - | peg.3477 | -
5-methyl-3-oxo-hexanoyl-ACP:NADP+ oxidoreductase | NADPH + H+ + 5-methyl-3-oxo-hexanoyl-ACP ⇌ NADP + 5-methyl-3-hydroxy-hexanoyl-ACP | cytosol | 1.1.1.0 | peg.1710 | -
5-methyl-3-hydroxy-hexanoyl-ACP hydro-lyase | 5-methyl-3-hydroxy-hexanoyl-ACP ⇌ H2O + 5-methyl-trans-hex-2-enoyl-ACP | cytosol | 4.2.1.0 | (peg.1209) or (peg.3324) | -
5-methyl-trans-hex-2-enoyl-ACP:NAD+ oxidoreductase (A-specific) | NADH + H+ + 5-methyl-trans-hex-2-enoyl-ACP → NAD + 5-methyl-hexanoyl-ACP | cytosol | 1.3.1.0 | peg.844 | -
5-methyl-hexanoyl-ACP:malonyl-[acyl-carrier-protein] C-acyltransferase (decarboxylating) | H+ + Malonyl-acyl-carrierprotein- + 5-methyl-hexanoyl-ACP → CO2 + ACP + 7-methyl-3-oxo-octanoyl-ACP | cytosol | 2.3.1.0 | peg.1708 and peg.3216 | -
7-methyl-3-oxo-octanoyl-ACP:NADP+ oxidoreductase | NADPH + H+ + 7-methyl-3-oxo-octanoyl-ACP ⇌ NADP + 7-methyl-3-hydroxy-octanoyl-ACP | cytosol | 1.1.1.0 | peg.1710 | -
7-methyl-3-hydroxy-octanoyl-ACP hydro-lyase | 7-methyl-3-hydroxy-octanoyl-ACP ⇌ H2O + 7-methyl-trans-oct-2-enoyl-ACP | cytosol | 4.2.1.0 | (peg.1209) or (peg.3324) | -
7-methyl-trans-oct-2-enoyl-ACP:NAD+ oxidoreductase (A-specific) | NADH + H+ + 7-methyl-trans-oct-2-enoyl-ACP → NAD + 7-methyl-octanoyl-ACP | cytosol | 1.3.1.0 | peg.844 | -
7-methyl-octanoyl-ACP:malonyl-[acyl-carrier-protein] C-acyltransferase (decarboxylating) | H+ + Malonyl-acyl-carrierprotein- + 7-methyl-octanoyl-ACP → CO2 + ACP + 9-methyl-3-oxo-decanoyl-ACP | cytosol | 2.3.1.0 | peg.1708 and peg.3216 | -
9-methyl-3-oxo-decanoyl-ACP:NADP+ oxidoreductase | NADPH + H+ + 9-methyl-3-oxo-decanoyl-ACP ⇌ NADP + 9-methyl-3-hydroxy-decanoyl-ACP | cytosol | 1.1.1.0 | peg.1710 | -
9-methyl-3-hydroxy-decanoyl-ACP hydro-lyase | 9-methyl-3-hydroxy-decanoyl-ACP ⇌ H2O + 9-methyl-trans-dec-2-enoyl-ACP | cytosol | 4.2.1.0 | (peg.1209) or (peg.3324) | -
9-methyl-trans-dec-2-enoyl-ACP:NAD+ oxidoreductase (A-specific) | NADH + H+ + 9-methyl-trans-dec-2-enoyl-ACP → NAD + 9-methyl-decanoyl-ACP | cytosol | 1.3.1.0 | peg.844 | -
9-methyl-decanoyl-ACP:malonyl-[acyl-carrier-protein] C-acyltransferase (decarboxylating) | H+ + Malonyl-acyl-carrierprotein- + 9-methyl-decanoyl-ACP → CO2 + ACP + 11-methyl-3-oxo-dodecanoyl-ACP | cytosol | 2.3.1.0 | peg.1708 and peg.3216 | -
11-methyl-3-oxo-dodecanoyl-ACP:NADP+ oxidoreductase | NADPH + H+ + 11-methyl-3-oxo-dodecanoyl-ACP ⇌ NADP + 11-methyl-3-hydroxy-dodecanoyl-ACP | cytosol | 1.1.1.0 | peg.1710 | -
11-methyl-3-hydroxy-dodecanoyl-ACP hydro-lyase | 11-methyl-3-hydroxy-dodecanoyl-ACP ⇌ H2O + 11-methyl-trans-dodec-2-enoyl-ACP | cytosol | 4.2.1.0 | (peg.1209) or (peg.3324) | -
11-methyl-trans-dodec-2-enoyl-ACP:NAD+ oxidoreductase (A-specific) | NADH + H+ + 11-methyl-trans-dodec-2-enoyl-ACP → NAD + 11-methyl-dodecanoyl-ACP | cytosol | 1.3.1.0 | peg.844 | -
11-methyl-dodecanoyl-ACP:malonyl-[acyl-carrier-protein] C-acyltransferase (decarboxylating) | H+ + Malonyl-acyl-carrierprotein- + 11-methyl-dodecanoyl-ACP → CO2 + ACP + 13-methyl-3-oxo-tetra-decanoyl-ACP | cytosol | 2.3.1.0 | peg.1708 and peg.3216 | -
13-methyl-3-oxo-tetra-decanoyl-ACP:NADP+ oxidoreductase | NADPH + H+ + 13-methyl-3-oxo-tetra-decanoyl-ACP ⇌ NADP + 13-methyl-3-hydroxy-tetra-decanoyl-ACP | cytosol | 1.1.1.0 | peg.1710 | -
13-methyl-3-hydroxy-tetra-decanoyl-ACP hydro-lyase | 13-methyl-3-hydroxy-tetra-decanoyl-ACP ⇌ H2O + 13-methyl-trans-tetra-dec-2-enoyl-ACP | cytosol | 4.2.1.0 | (peg.1209) or (peg.3324) | -
13-methyl-trans-tetra-dec-2-enoyl-ACP:NAD+ oxidoreductase (A-specific) | NADH + H+ + 13-methyl-trans-tetra-dec-2-enoyl-ACP → NAD + 13-methyl-tetra-decanoyl-ACP | cytosol | 1.3.1.0 | peg.844 | -
13-methyl-tetra-decanoyl-ACP:malonyl-[acyl-carrier-protein] C-acyltransferase (decarboxylating) | H+ + Malonyl-acyl-carrierprotein- + 13-methyl-tetra-decanoyl-ACP → CO2 + ACP + 15-methyl-3-oxo-hexa-decanoyl-ACP | cytosol | 2.3.1.0 | peg.1708 and peg.3216 | -
15-methyl-3-oxo-hexa-decanoyl-ACP:NADP+ oxidoreductase | NADPH + H+ + 15-methyl-3-oxo-hexa-decanoyl-ACP ⇌ NADP + 15-methyl-3-hydroxy-hexa-decanoyl-ACP | cytosol | 1.1.1.0 | peg.1710 | -
15-methyl-3-hydroxy-hexa-decanoyl-ACP hydro-lyase | 15-methyl-3-hydroxy-hexa-decanoyl-ACP ⇌ H2O + 15-methyl-trans-hexa-dec-2-enoyl-ACP | cytosol | 4.2.1.0 | (peg.1209) or (peg.3324) | -
15-methyl-trans-hexa-dec-2-enoyl-ACP:NAD+ oxidoreductase (A-specific) | NADH + H+ + 15-methyl-trans-hexa-dec-2-enoyl-ACP → NAD + 15-methyl-hexa-decanoyl-ACP | cytosol | 1.3.1.0 | peg.844 | -
4-methyl-3-oxo-hexanoyl-ACP:NADP+ oxidoreductase | NADPH + H+ + 4-methyl-3-oxo-hexanoyl-ACP ⇌ NADP + 4-methyl-3-hydroxy-hexanoyl-ACP | cytosol | 1.1.1.0 | peg.1710 | -
4-methyl-3-hydroxy-hexanoyl-ACP hydro-lyase | 4-methyl-3-hydroxy-hexanoyl-ACP ⇌ H2O + 4-methyl-trans-hex-2-enoyl-ACP | cytosol | 4.2.1.0 | (peg.1209) or (peg.3324) | -
4-methyl-trans-hex-2-enoyl-ACP:NAD+ oxidoreductase (A-specific) | NADH + H+ + 4-methyl-trans-hex-2-enoyl-ACP → NAD + 4-methyl-hexanoyl-ACP | cytosol | 1.3.1.0 | peg.844 | -
4-methyl-hexanoyl-ACP:malonyl-[acyl-carrier-protein] C-acyltransferase (decarboxylating) | H+ + Malonyl-acyl-carrierprotein- + 4-methyl-hexanoyl-ACP → CO2 + ACP + 6-methyl-3-oxo-octanoyl-ACP | cytosol | 2.3.1.0 | peg.1708 and peg.3216 | -
6-methyl-3-oxo-octanoyl-ACP:NADP+ oxidoreductase | NADPH + H+ + 6-methyl-3-oxo-octanoyl-ACP ⇌ NADP + 6-methyl-3-hydroxy-octanoyl-ACP | cytosol | 1.1.1.0 | peg.1710 | -
6-methyl-3-hydroxy-octanoyl-ACP hydro-lyase | 6-methyl-3-hydroxy-octanoyl-ACP ⇌ H2O + 6-methyl-trans-oct-2-enoyl-ACP | cytosol | 4.2.1.0 | (peg.1209) or (peg.3324) | -
6-methyl-trans-oct-2-enoyl-ACP:NAD+ oxidoreductase (A-specific) | NADH + H+ + 6-methyl-trans-oct-2-enoyl-ACP → NAD + 6-methyl-octanoyl-ACP | cytosol | 1.3.1.0 | peg.844 | -
6-methyl-octanoyl-ACP:malonyl-[acyl-carrier-protein] C-acyltransferase (decarboxylating) | H+ + Malonyl-acyl-carrierprotein- + 6-methyl-octanoyl-ACP → CO2 + ACP + 8-methyl-3-oxo-decanoyl-ACP | cytosol | 2.3.1.0 | peg.1708 and peg.3216 | -
8-methyl-3-oxo-decanoyl-ACP:NADP+ oxidoreductase | NADPH + H+ + 8-methyl-3-oxo-decanoyl-ACP ⇌ NADP + 8-methyl-3-hydroxy-decanoyl-ACP | cytosol | 1.1.1.0 | peg.1710 | -
8-methyl-3-hydroxy-decanoyl-ACP hydro-lyase | 8-methyl-3-hydroxy-decanoyl-ACP ⇌ H2O + 8-methyl-trans-dec-2-enoyl-ACP | cytosol | 4.2.1.0 | (peg.1209) or (peg.3324) | -
8-methyl-trans-dec-2-enoyl-ACP:NAD+ oxidoreductase (A-specific) | NADH + H+ + 8-methyl-trans-dec-2-enoyl-ACP → NAD + 8-methyl-decanoyl-ACP | cytosol | 1.3.1.0 | peg.844 | -
8-methyl-decanoyl-ACP:malonyl-[acyl-carrier-protein] C-acyltransferase (decarboxylating) | H+ + Malonyl-acyl-carrierprotein- + 8-methyl-decanoyl-ACP → CO2 + ACP + 10-methyl-3-oxo-dodecanoyl-ACP | cytosol | 2.3.1.0 | peg.1708 and peg.3216 | -
10-methyl-3-oxo-dodecanoyl-ACP:NADP+ oxidoreductase | NADPH + H+ + 10-methyl-3-oxo-dodecanoyl-ACP ⇌ NADP + 10-methyl-3-hydroxy-dodecanoyl-ACP | cytosol | 1.1.1.0 | peg.1710 | -
10-methyl-3-hydroxy-dodecanoyl-ACP hydro-lyase | 10-methyl-3-hydroxy-dodecanoyl-ACP ⇌ H2O + 10-methyl-trans-dodec-2-enoyl-ACP | cytosol | 4.2.1.0 | (peg.1209) or (peg.3324) | -
10-methyl-trans-dodec-2-enoyl-ACP:NAD+ oxidoreductase (A-specific) | NADH + H+ + 10-methyl-trans-dodec-2-enoyl-ACP → NAD + 10-methyl-dodecanoyl-ACP | cytosol | 1.3.1.0 | peg.844 | -
10-methyl-dodecanoyl-ACP:malonyl-[acyl-carrier-protein] C-acyltransferase (decarboxylating) | H+ + Malonyl-acyl-carrierprotein- + 10-methyl-dodecanoyl-ACP → CO2 + ACP + 12-methyl-3-oxo-tetra-decanoyl-ACP | cytosol | 2.3.1.0 | peg.1708 and peg.3216 | -
12-methyl-3-oxo-tetra-decanoyl-ACP:NADP+ oxidoreductase | NADPH + H+ + 12-methyl-3-oxo-tetra-decanoyl-ACP ⇌ NADP + 12-methyl-3-hydroxy-tetra-decanoyl-ACP | cytosol | 1.1.1.0 | peg.1710 | -
12-methyl-3-hydroxy-tetra-decanoyl-ACP hydro-lyase | 12-methyl-3-hydroxy-tetra-decanoyl-ACP ⇌ H2O + 12-methyl-trans-tetra-dec-2-enoyl-ACP | cytosol | 4.2.1.0 | (peg.1209) or (peg.3324) | -
12-methyl-trans-tetra-dec-2-enoyl-ACP:NAD+ oxidoreductase (A-specific) | NADH + H+ + 12-methyl-trans-tetra-dec-2-enoyl-ACP → NAD + 12-methyl-tetra-decanoyl-ACP | cytosol | 1.3.1.0 | peg.844 | -
12-methyl-tetra-decanoyl-ACP:malonyl-[acyl-carrier-protein] C-acyltransferase (decarboxylating) | H+ + Malonyl-acyl-carrierprotein- + 12-methyl-tetra-decanoyl-ACP → CO2 + ACP + 14-methyl-3-oxo-hexa-decanoyl-ACP | cytosol | 2.3.1.0 | peg.1708 and peg.3216 | -
14-methyl-3-oxo-hexa-decanoyl-ACP:NADP+ oxidoreductase | NADPH + H+ + 14-methyl-3-oxo-hexa-decanoyl-ACP ⇌ NADP + 14-methyl-3-hydroxy-hexa-decanoyl-ACP | cytosol | 1.1.1.0 | peg.1710 | -
14-methyl-3-hydroxy-hexa-decanoyl-ACP hydro-lyase | 14-methyl-3-hydroxy-hexa-decanoyl-ACP ⇌ H2O + 14-methyl-trans-hexa-dec-2-enoyl-ACP | cytosol | 4.2.1.0 | (peg.1209) or (peg.3324) | -
14-methyl-trans-hexa-dec-2-enoyl-ACP:NAD+ oxidoreductase (A-specific) | NADH + H+ + 14-methyl-trans-hexa-dec-2-enoyl-ACP → NAD + 14-methyl-hexa-decanoyl-ACP | cytosol | 1.3.1.0 | peg.844 | -
4-methyl-3-oxo-pentanoyl-ACP:NADP+ oxidoreductase | NADPH + H+ + 4-methyl-3-oxo-pentanoyl-ACP ⇌ NADP + 4-methyl-3-hydroxy-pentanoyl-ACP | cytosol | 1.1.1.0 | peg.1710 | -
4-methyl-3-hydroxy-pentanoyl-ACP hydro-lyase | 4-methyl-3-hydroxy-pentanoyl-ACP ⇌ H2O + 4-methyl-trans-pent-2-enoyl-ACP | cytosol | 4.2.1.0 | (peg.1209) or (peg.3324) | -
4-methyl-trans-pent-2-enoyl-ACP:NAD+ oxidoreductase (A-specific) | NADH + H+ + 4-methyl-trans-pent-2-enoyl-ACP → NAD + 4-methyl-pentanoyl-ACP | cytosol | 1.3.1.0 | peg.844 | -
4-methyl-pentanoyl-ACP:malonyl-[acyl-carrier-protein] C-acyltransferase (decarboxylating) | H+ + Malonyl-acyl-carrierprotein- + 4-methyl-pentanoyl-ACP → CO2 + ACP + 6-methyl-3-oxo-heptanoyl-ACP | cytosol | 2.3.1.0 | peg.1708 and peg.3216 | -
6-methyl-3-oxo-heptanoyl-ACP:NADP+ oxidoreductase | NADPH + H+ + 6-methyl-3-oxo-heptanoyl-ACP ⇌ NADP + 6-methyl-3-hydroxy-heptanoyl-ACP | cytosol | 1.1.1.0 | peg.1710 | -
6-methyl-3-hydroxy-heptanoyl-ACP hydro-lyase | 6-methyl-3-hydroxy-heptanoyl-ACP ⇌ H2O + 6-methyl-trans-hept-2-enoyl-ACP | cytosol | 4.2.1.0 | (peg.1209) or (peg.3324) | -
6-methyl-trans-hept-2-enoyl-ACP:NAD+ oxidoreductase (A-specific) | NADH + H+ + 6-methyl-trans-hept-2-enoyl-ACP → NAD + 6-methyl-heptanoyl-ACP | cytosol | 1.3.1.0 | peg.844 | -
6-methyl-heptanoyl-ACP:malonyl-[acyl-carrier-protein] C-acyltransferase (decarboxylating) | H+ + Malonyl-acyl-carrierprotein- + 6-methyl-heptanoyl-ACP → CO2 + ACP + 8-methyl-3-oxo-nonanoyl-ACP | cytosol | 2.3.1.0 | peg.1708 and peg.3216 | -
8-methyl-3-oxo-nonanoyl-ACP:NADP+ oxidoreductase | NADPH + H+ + 8-methyl-3-oxo-nonanoyl-ACP ⇌ NADP + 8-methyl-3-hydroxy-nonanoyl-ACP | cytosol | 1.1.1.0 | peg.1710 | -
8-methyl-3-hydroxy-nonanoyl-ACP hydro-lyase | 8-methyl-3-hydroxy-nonanoyl-ACP ⇌ H2O + 8-methyl-trans-non-2-enoyl-ACP | cytosol | 4.2.1.0 | (peg.1209) or (peg.3324) | -
8-methyl-trans-non-2-enoyl-ACP:NAD+ oxidoreductase (A-specific) | NADH + H+ + 8-methyl-trans-non-2-enoyl-ACP → NAD + 8-methyl-nonanoyl-ACP | cytosol | 1.3.1.0 | peg.844 | -
8-methyl-nonanoyl-ACP:malonyl-[acyl-carrier-protein] C-acyltransferase (decarboxylating) | H+ + Malonyl-acyl-carrierprotein- + 8-methyl-nonanoyl-ACP → CO2 + ACP + 10-methyl-3-oxo-undecanoyl-ACP | cytosol | 2.3.1.0 | peg.1708 and peg.3216 | -
10-methyl-3-oxo-undecanoyl-ACP:NADP+ oxidoreductase | NADPH + H+ + 10-methyl-3-oxo-undecanoyl-ACP ⇌ NADP + 10-methyl-3-hydroxy-undecanoyl-ACP | cytosol | 1.1.1.0 | peg.1710 | -
10-methyl-3-hydroxy-undecanoyl-ACP hydro-lyase | 10-methyl-3-hydroxy-undecanoyl-ACP ⇌ H2O + 10-methyl-trans-undec-2-enoyl-ACP | cytosol | 4.2.1.0 | (peg.1209) or (peg.3324) | -
10-methyl-trans-undec-2-enoyl-ACP:NAD+ oxidoreductase (A-specific) | NADH + H+ + 10-methyl-trans-undec-2-enoyl-ACP → NAD + 10-methyl-undecanoyl-ACP | cytosol | 1.3.1.0 | peg.844 | -
10-methyl-undecanoyl-ACP:malonyl-[acyl-carrier-protein] C-acyltransferase (decarboxylating) | H+ + Malonyl-acyl-carrierprotein- + 10-methyl-undecanoyl-ACP → CO2 + ACP + 12-methyl-3-oxo-tridecanoyl-ACP | cytosol | 2.3.1.0 | peg.1708 and peg.3216 | -
12-methyl-3-oxo-tridecanoyl-ACP:NADP+ oxidoreductase | NADPH + H+ + 12-methyl-3-oxo-tridecanoyl-ACP ⇌ NADP + 12-methyl-3-hydroxy-tridecanoyl-ACP | cytosol | 1.1.1.0 | peg.1710 | -
12-methyl-3-hydroxy-tridecanoyl-ACP hydro-lyase | 12-methyl-3-hydroxy-tridecanoyl-ACP ⇌ H2O + 12-methyl-trans-tridec-2-enoyl-ACP | cytosol | 4.2.1.0 | (peg.1209) or (peg.3324) | -
12-methyl-trans-tridec-2-enoyl-ACP:NAD+ oxidoreductase (A-specific) | NADH + H+ + 12-methyl-trans-tridec-2-enoyl-ACP → NAD + 12-methyl-tridecanoyl-ACP | cytosol | 1.3.1.0 | peg.844 | -
12-methyl-tridecanoyl-ACP:malonyl-[acyl-carrier-protein] C-acyltransferase (decarboxylating) | H+ + Malonyl-acyl-carrierprotein- + 12-methyl-tridecanoyl-ACP → CO2 + ACP + 14-methyl-3-oxo-pentadecanoyl-ACP | cytosol | 2.3.1.0 | peg.1708 and peg.3216 | -
14-methyl-3-oxo-pentadecanoyl-ACP:NADP+ oxidoreductase | NADPH + H+ + 14-methyl-3-oxo-pentadecanoyl-ACP ⇌ NADP + 14-methyl-3-hydroxy-pentadecanoyl-ACP | cytosol | 1.1.1.0 | peg.1710 | -
14-methyl-3-hydroxy-pentadecanoyl-ACP hydro-lyase | 14-methyl-3-hydroxy-pentadecanoyl-ACP ⇌ H2O + 14-methyl-trans-pentadec-2-enoyl-ACP | cytosol | 4.2.1.0 | (peg.1209) or (peg.3324) | -
14-methyl-trans-pentadec-2-enoyl-ACP:NAD+ oxidoreductase (A-specific) | NADH + H+ + 14-methyl-trans-pentadec-2-enoyl-ACP → NAD + 14-methyl-pentadecanoyl-ACP | cytosol | 1.3.1.0 | peg.844 | -
Dipeptide transport via ABC system (met-ala) | H2O [cytosol] + ATP [cytosol] + met-L-ala-L [extracellular] → ADP [cytosol] + Phosphate [cytosol] + H+ [cytosol] + met-L-ala-L [cytosol] | several | 3.A.1.5.- | peg.1235 | -
Dipeptide transport via ABC system (gly-asp) | H2O [cytosol] + ATP [cytosol] + gly-asp-L [extracellular] → ADP [cytosol] + Phosphate [cytosol] + H+ [cytosol] + gly-asp-L [cytosol] | several | 3.6.3.23 | peg.1235 | -
phosphatidylglycerol phosphate phosphatase (n-C16:1) | H2O + Phosphatidylglycerophosphate dihexadec-9-enoyl → Phosphate + H+ + Phosphatidylglycerol dihexadec-9-enoyl | cytosol | 3.1.3.27 | peg.2435 | -
Mercury (Hg+2) ABC transporter | H2O [cytosol] + ATP [cytosol] + Hg2+ [cytosol] → ADP [cytosol] + Phosphate [cytosol] + H+ [cytosol] + Hg2+ [extracellular] | several | - | peg.2092 | -
Dipeptide transport via ABC system (ala-leu) | H2O [cytosol] + ATP [cytosol] + Ala-Leu [extracellular] → ADP [cytosol] + Phosphate [cytosol] + H+ [cytosol] + Ala-Leu [cytosol] | several | 3.6.3.23, 3.A.1.5.- | peg.1235 | -
phosphatidylglycerol phosphate phosphatase (n-C14:0) | H2O + Phosphatidylglycerophosphate ditetradecanoyl → Phosphate + H+ + Phosphatidylglycerol ditetradecanoyl | cytosol | 3.1.3.27 | peg.2435 | -
nitric oxide, NAD(P)H2:oxygen oxidoreductase | NADH + 2 O2 + 2 NO ⇌ NAD + H+ + 2 Nitrate | cytosol | 1.14.12.17 | peg.2566 | -
nitric oxide, NADPH2:oxygen oxidoreductase | NADPH + 2 O2 + 2 NO ⇌ NADP + H+ + 2 Nitrate | cytosol | 1.14.12.17 | peg.2566 | -
ATP:GTP 3'-pyrophosphotransferase | ATP + GTP ⇌ AMP + Guanosine 5'-triphosphate,3'-diphosphate | cytosol | 2.7.6.5 | (peg.2358) or (peg.804) | -
magnesium transport in/out via permease (no H+) | Mg_Mg [extracellular] → Mg_Mg [cytosol] | several | 1.A.35.-.- | peg.2764 and peg.681 | -